AGORA2 Lactobacillus iners SPIN 1401G: Cell wall biosynthesis
Organism: Lactobacillus iners SPIN 1401G
59 reactions and 32 genes.
Reactions are grouped by the subsystem they have in other AGORA2 strains.

1. R07384
   CMP + 2 H+ + Plasmenylethanolamine <-> 1-Alkenyl-2-acylglycerol + CDP-ethanolamine(1-)  (cytoplasm)
   Genes: WP_006738346.1 or HMPREF9210_RS05265

2. CDP-glycerol polyglycerophosphate glycerophosphotransferase
   N-Acetyl-beta-D-mannosaminyl-1,4-N-acetyl-D- glucosaminyldiphosphoundecaprenol + 45 CDPglycerol <-> 45 CMP + 45 H+ + Prenol-45n teichoic acid  (cytoplasm)
   Genes: HMPREF9210_RS02825 and unknown gene

3. D-alanine-polyphosphoribitol ligase
   45 D-alanine + 45 ATP + Prenol-45n teichoic acid -> 45 AMP + 45 H2O + 45 Diphosphate + Prenol-45n teichoic acid-alanine substituted  (cytoplasm)
   Genes: (HMPREF9210_RS00635 or dltC [WP_006729242.1]) and HMPREF9210_RS00645 and HMPREF9210_RS00640 and unknown gene

4. Teichoic acid D-alanine substituted export
   Peptidoglycan polymer (n-1 subunits) + Prenol-45n teichoic acid-alanine substituted <-> glycerol teichoic acid (n=45), linked, D-ala substituted + Undecaprenyl phosphate  (cytoplasm)

5. UDP-N-acetylglucosamine:undecaprenylphosphate N-acetylglucosamine -1-phosphate transferase, EC 2.7.8.33
   UDP-N-acetyl-alpha-D-glucosamine(2-) + Undecaprenyl phosphate -> UMP + Undecaprenyl diphospho N-acetyl-glucosamine  (cytoplasm)
   Genes: HMPREF9210_RS03075

6. Minor teichoic acid synthesis (n=30)
   H2O + 30 UDP-N-acetyl-D-galactosamine(2-) + 30 UDPglucose <-> minor teichoic acid (acetylgalactosamine glucose phosphate, n=30) + 30 UDP + 30 UMP  (cytoplasm)

7. phospho-N-acetylmuramoyl-pentapeptide-transferase (gamma-glutamate), EC 2.7.8.13
   UDP-N-acetylmuramoyl-L-alanyl-gamma-D-glutamyl-L-lysyl-D-alanyl-D-alanine + Undecaprenyl phosphate -> Undecaprenyl-diphospho-N-acetylmuramoyl-L-alanyl-gamma-D-glutamyl-L-lysyl-D-alanyl-D-alanine + UMP  (cytoplasm)
   Genes: WP_006738346.1 or HMPREF9210_RS05265

8. UDP-N-acetylglucosamine-N-acetylmuramyl-(pentapeptide)pyrophosphoryl-undecaprenol N-acetylglucosamine transferase, EC 2.4.1.227
   Undecaprenyl-diphospho-N-acetylmuramoyl-L-alanyl-gamma-D-glutamyl-L-lysyl-D-alanyl-D-alanine + UDP-N-acetyl-alpha-D-glucosamine(2-) -> H+ + Undecaprenyl-diphospho-N-acetylmuramoyl-(N-acetylglucosamine)-L-alanyl-gamma-D-glutamyl-L-lysyl-D-alanyl-D-alanine + UDP  (cytoplasm)
   Genes: murG [WP_006730078.1] or HMPREF9210_RS05255

9. glutamine synthetase (uaaGgla), EC 6.3.1.2
   ATP + Ammonium + Undecaprenyl-diphospho-N-acetylmuramoyl-(N-acetylglucosamine)-L-alanyl-gamma-D-glutamyl-L-lysyl-D-alanyl-D-alanine -> ADP + H+ + phosphate + Undecaprenyl-diphospho-N-acetylmuramoyl-(N-acetylglucosamine)-L-alanyl-D-isoglutaminyl-L-lysyl-D-alanyl-D-alanine  (cytoplasm)
   Genes: HMPREF9210_RS01890

10. phospho-N-acetylmuramoyl-pentapeptide-transferase (meso-2,6-diaminopimelate), EC 2.7.8.13
   Undecaprenyl phosphate + UDP-N-acetylmuramoyl-L-alanyl-D-glutamyl-meso-2,6-diaminopimeloyl-D-alanyl-D-alanine -> Undecaprenyl-diphospho-N-acetylmuramoyl-L-alanyl-D-glutamyl-meso-2,6-diaminopimeloyl-D-alanyl-D-alanine + UMP  (cytoplasm)
   Genes: WP_006738346.1 or HMPREF9210_RS05265

11. UDP-N-acetylglucosamine-N-acetylmuramyl-(pentapeptide)pyrophosphoryl-undecaprenol N-acetylglucosamine transferase, EC 2.4.1.227
   UDP-N-acetyl-alpha-D-glucosamine(2-) + Undecaprenyl-diphospho-N-acetylmuramoyl-L-alanyl-D-glutamyl-meso-2,6-diaminopimeloyl-D-alanyl-D-alanine -> H+ + Undecaprenyl-diphospho-N-acetylmuramoyl-(N-acetylglucosamine)-L-ala-D-glu-meso-2,6-diaminopimeloyl-D-ala-D-ala + UDP  (cytoplasm)
   Genes: murG [WP_006730078.1] or HMPREF9210_RS05255

12. glutamine synthetase (uaagmda), EC 6.3.1.2
   ATP + Ammonium + Undecaprenyl-diphospho-N-acetylmuramoyl-(N-acetylglucosamine)-L-ala-D-glu-meso-2,6-diaminopimeloyl-D-ala-D-ala -> ADP + H+ + phosphate + Undecaprenyl-diphospho-N-acetylmuramoyl-(N-acetylglucosamine)-L-alanyl-D-glutaminyl-meso-2,6-diaminopimeloyl-D-alanyl-D-alanine  (cytoplasm)
   Genes: HMPREF9210_RS01890

13. Peptidoglycan subunit synthesis
   Peptidoglycan polymer (n-1 subunits) + H+ + Undecaprenyl-diphospho-N-acetylmuramoyl-(N-acetylglucosamine)-L-ala-D-glu-meso-2,6-diaminopimeloyl-D-ala-D-ala -> Peptidoglycan polymer (n subunits) + CO2 + Undecaprenyl diphosphate  (cytoplasm)
   Genes: HMPREF9210_RS02480 or HMPREF9210_RS00455

14. undecaprenyl-diphosphatase, EC 3.6.1.27
   H2O + Undecaprenyl diphosphate -> H+ + phosphate + Undecaprenyl phosphate  (cytoplasm)
   Genes: WP_006738174.1 or HMPREF9210_RS03140

15. Teichoic acid glucose substituted export
   Peptidoglycan polymer (n-1 subunits) + Prenol-45n teichoic acid-glucose substituted <-> glycerol teichoic acid (n=45), linked, glucose substituted + Undecaprenyl phosphate  (cytoplasm)

16. Teichoic acid unsubstituted export
   Peptidoglycan polymer (n-1 subunits) + Prenol-45n teichoic acid <-> glycerol teichoic acid (n=45), linked, unsubstituted + Undecaprenyl phosphate  (cytoplasm)

17. Polyglycerol-phosphate alpha-glucosyltransferase
   Prenol-45n teichoic acid + 45 UDPglucose <-> 45 H+ + Prenol-45n teichoic acid-glucose substituted + 45 UDP  (cytoplasm)
   Genes: HMPREF9210_RS02810

18. Etha synthase
   glycolaldehyde + Hydrogen peroxide + Ammonium -> Ethanolamine + H2O + O2  (cytoplasm)

19. Ethanolamine ammonia-lyase, EC 4.3.1.7
   Ethanolamine -> Acetaldehyde + Ammonium  (cytoplasm)
   Genes: HMPREF9210_RS00040 or WP_006728889.1

20. glucosamine-1-phosphate N-acetyltransferase, EC 2.3.1.157
   Acetyl-CoA + D-Glucosamine 1-phosphate -> N-Acetyl-D-glucosamine 1-phosphate + CoA + H+  (cytoplasm)
   Genes: 879295.3.773_5_4.peg

21. glutamine synthetase (uaaAgld), EC 6.3.1.2
   ATP + Ammonium + Undecaprenyl-diphospho-N-acetylmuramoyl-(N-acetylglucosamine)-L-alanyl-D-glutamyl-L-lysyl-D-alanyl-D-alanine -> ADP + H+ + phosphate + Undecaprenyl-diphospho-N-acetylmuramoyl-(N-acetylglucosamine)-L-alanyl-D-glutaminyl-L-lysyl-D-alanyl-D-alanine  (cytoplasm)
   Genes: HMPREF9210_RS01890

22. Hexadecanoyl(palmitoyl)-glycerol-3-phosphate O-acyltransferase
   Glycerol 3-phosphate + fa6coa,Iso-C16:0 CoA Isohexadecanoyl-CoA <-> 1-hexadecanoyl-sn-glycerol 3-phosphate + CoA  (cytoplasm)
   Genes: HMPREF9210_RS02390 and HMPREF9210_RS05665

23. phosphoglucosamine mutase, EC 5.4.2.10
   D-Glucosamine 1-phosphate <-> D-Glucosamine 6-phosphate  (cytoplasm)
   Genes: 879295.3.316_3.peg or 879295.3.595_3.peg

24. Stearoyl-glycerol-3-phosphate O-acyltransferase
   Glycerol 3-phosphate + Stearoyl-CoA (n-C18:0CoA) -> 1-octadecanoyl-sn-glycerol 3-phosphate + CoA  (cytoplasm)
   Genes: HMPREF9210_RS05665 and HMPREF9210_RS02390

25. Tetradecanoyl-CoA(myristoyl)-glycerol-3-phosphate O-acyltransferase
   Glycerol 3-phosphate + Tetradecanoyl-CoA (n-C14:0CoA) <-> 1-tetradecanoyl-sn-glycerol 3-phosphate + CoA  (cytoplasm)
   Genes: HMPREF9210_RS05665 and HMPREF9210_RS02390

26. myristoyl-lipoteichoic acid synthesis (n=24), linked, unsubstituted, EC 2.7.8.12
   24 CDPglycerol + Diglucosyl-1,2 dimyristoylglycerol <-> 24 CMP + 24 H+ + Myristoyllipoteichoic acid (n=24), linked, unsubstituted  (cytoplasm)
   Genes: HMPREF9210_RS02825

27. Myristoyl-lipoteichoic acid synthesis n=24 linked glucose substituted
   Myristoyllipoteichoic acid (n=24), linked, unsubstituted + 24 UDPglucose <-> 24 H+ + Myristoyllipoteichoic acid (n=24), linked, glucose substituted + 24 UDP  (cytoplasm)
   Genes: HMPREF9210_RS02810

28. myristoyl-lipoteichoic acid synthesis (n=24), linked, N-acetylglucosamine substituted, EC 2.7.8.-
   Myristoyllipoteichoic acid (n=24), linked, unsubstituted + 24 UDP-N-acetyl-alpha-D-glucosamine(2-) <-> 24 H+ + Myristoyllipoteichoic acid (n=24), linked, N-acetyl-D-glucosamine + 24 UDP  (cytoplasm)
   Genes: HMPREF9210_RS03075

29. palmitoyl-lipoteichoic acid synthesis (n=24), linked, unsubstituted, EC 2.7.8.12
   24 CDPglycerol + Diglucosyl-1,2 dipalmitoylglycerol <-> 24 CMP + 24 H+ + Palmitoyllipoteichoic acid (n=24), linked, unsubstituted  (cytoplasm)
   Genes: HMPREF9210_RS02825

30. Palmitoyl-lipoteichoic acid synthesis n=24 linked glucose substituted
   Palmitoyllipoteichoic acid (n=24), linked, unsubstituted + 24 UDPglucose <-> 24 H+ + Palmitoyllipoteichoic acid (n=24), linked, glucose substituted + 24 UDP  (cytoplasm)
   Genes: HMPREF9210_RS02810

31. palmitoyl-lipoteichoic acid synthesis (n=24), linked, N-acetylglucosamine substituted, EC 2.7.8.-
   Palmitoyllipoteichoic acid (n=24), linked, unsubstituted + 24 UDP-N-acetyl-alpha-D-glucosamine(2-) <-> 24 H+ + Palmitoyllipoteichoic acid (n=24), linked, N-acetyl-D-glucosamine + 24 UDP  (cytoplasm)
   Genes: HMPREF9210_RS03075

32. stearoyl-lipoteichoic acid synthesis (n=24), linked, unsubstituted, EC 2.7.8.12
   24 CDPglycerol + Diglucosyl-1,2 distearoylglycerol <-> 24 CMP + 24 H+ + Stearoyllipoteichoic acid (n=24), linked, unsubstituted  (cytoplasm)
   Genes: HMPREF9210_RS02825

33. Stearoyl-lipoteichoic acsd synthesis n=24 linked glucose substituted
   Stearoyllipoteichoic acid (n=24), linked, unsubstituted + 24 UDPglucose <-> 24 H+ + Stearoyllipoteichoic acid (n=24), linked, glucose substituted + 24 UDP  (cytoplasm)
   Genes: HMPREF9210_RS02810

34. stearoyl-lipoteichoic acid synthesis (n=24), linked, N-acetylglucosamine substituted, EC 2.7.8.-
   Stearoyllipoteichoic acid (n=24), linked, unsubstituted + 24 UDP-N-acetyl-alpha-D-glucosamine(2-) <-> 24 H+ + Stearoyllipoteichoic acid (n=24), linked, N-acetyl-D-glucosamine + 24 UDP  (cytoplasm)
   Genes: HMPREF9210_RS03075

35. anteisopentadecanoyl-lipoteichoic acid synthesis (n=24), linked, unsubstituted, EC 2.7.8.12
   24 CDPglycerol + Diglucosyl-1,2 dianteisopentadecanoylglycerol <-> Anteisopentadecanoyllipoteichoic acid (n=24), linked, unsubstituted + 24 CMP + 24 H+  (cytoplasm)
   Genes: HMPREF9210_RS02825

36. Anteisopentadecanoyl-lipoteichoic acid synthesis n=24 linked glucose substituted
   Anteisopentadecanoyllipoteichoic acid (n=24), linked, unsubstituted + 24 UDPglucose <-> Anteisopentadecanoyllipoteichoic acid (n=24), linked, glucose substituted + 24 H+ + 24 UDP  (cytoplasm)
   Genes: HMPREF9210_RS02810

37. anteisopentadecanoyl-lipoteichoic acid synthesis (n=24), linked, N-acetylglucosamine substituted, EC 2.7.8.-
   Anteisopentadecanoyllipoteichoic acid (n=24), linked, unsubstituted + 24 UDP-N-acetyl-alpha-D-glucosamine(2-) <-> Anteisopentadecanoyllipoteichoic acid (n=24), linked, N-acetyl-D-glucosamine + 24 H+ + 24 UDP  (cytoplasm)
   Genes: HMPREF9210_RS03075

38. anteisoheptadecanoyl-lipoteichoic acid synthesis (n=24), linked, unsubstituted, EC 2.7.8.12
   24 CDPglycerol + Diglucosyl-1,2 dianteisoheptadecanoylglycerol <-> Anteisoheptadecanoyllipoteichoic acid (n=24), linked, unsubstituted + 24 CMP + 24 H+  (cytoplasm)
   Genes: HMPREF9210_RS02825

39. Anteisoheptadecanoyl-lipoteichoic acid synthesis n=24 linked glucose substituted
   Anteisoheptadecanoyllipoteichoic acid (n=24), linked, unsubstituted + 24 UDPglucose <-> Anteisoheptadecanoyllipoteichoic acid (n=24), linked, glucose substituted + 24 H+ + 24 UDP  (cytoplasm)
   Genes: HMPREF9210_RS02810

40. anteisoheptadecanoyl-lipoteichoic acid synthesis (n=24), linked, N-acetylglucosamine substituted, EC 2.7.8.-
   Anteisoheptadecanoyllipoteichoic acid (n=24), linked, unsubstituted + 24 UDP-N-acetyl-alpha-D-glucosamine(2-) <-> Anteisoheptadecanoyllipoteichoic acid (n=24), linked, N-acetyl-D-glucosamine + 24 H+ + 24 UDP  (cytoplasm)
   Genes: HMPREF9210_RS03075

41. isotetradecanoyl-lipoteichoic acid synthesis (n=24), linked, unsubstituted, EC 2.7.8.12
   24 CDPglycerol + Diglucosyl-1,2 diisotetradecanoylglycerol <-> 24 CMP + 24 H+ + Isotetradecanoyllipoteichoic acid (n=24), linked, unsubstituted  (cytoplasm)
   Genes: HMPREF9210_RS02825

42. Isotetradecanoyl-lipoteichoic acid synthesis n=24 linked glucose substituted
   Isotetradecanoyllipoteichoic acid (n=24), linked, unsubstituted + 24 UDPglucose <-> 24 H+ + Isotetradecanoyllipoteichoic acid (n=24), linked, glucose substituted + 24 UDP  (cytoplasm)
   Genes: HMPREF9210_RS02810

43. isotetradecanoyl-lipoteichoic acid synthesis (n=24), linked, N-acetylglucosamine substituted, EC 2.7.8.-
   Isotetradecanoyllipoteichoic acid (n=24), linked, unsubstituted + 24 UDP-N-acetyl-alpha-D-glucosamine(2-) <-> 24 H+ + Isotetradecanoyllipoteichoic acid (n=24), linked, N-acetyl-D-glucosamine + 24 UDP  (cytoplasm)
   Genes: HMPREF9210_RS03075

44. isopentadecanoyl-lipoteichoic acid synthesis (n=24), linked, unsubstituted, EC 2.7.8.12
   24 CDPglycerol + Diglucosyl-1,2 diisopentadecanoylglycerol <-> 24 CMP + 24 H+ + Isopentadecanoyllipoteichoic acid (n=24), linked, unsubstituted  (cytoplasm)
   Genes: HMPREF9210_RS02825

45. Isopentadecanoyl-lipoteichoic acid synthesis n=24 linked glucose substituted
   Isopentadecanoyllipoteichoic acid (n=24), linked, unsubstituted + 24 UDPglucose <-> 24 H+ + Isopentadecanoyllipoteichoic acid (n=24), linked, glucose substituted + 24 UDP  (cytoplasm)
   Genes: HMPREF9210_RS02810

46. isopentadecanoyl-lipoteichoic acid synthesis (n=24), linked, N-acetylglucosamine substituted, EC 2.7.8.-
   Isopentadecanoyllipoteichoic acid (n=24), linked, unsubstituted + 24 UDP-N-acetyl-alpha-D-glucosamine(2-) <-> 24 H+ + Isopentadecanoyllipoteichoic acid (n=24), linked, N-acetyl-D-glucosamine + 24 UDP  (cytoplasm)
   Genes: HMPREF9210_RS03075

47. isohexadecanoyl-lipoteichoic acid synthesis (n=24), linked, unsubstituted, EC 2.7.8.12
   24 CDPglycerol + Diglucosyl-1,2 diisohexadecanoylglycerol <-> 24 CMP + 24 H+ + Isohexadecanoyllipoteichoic acid (n=24), linked, unsubstituted  (cytoplasm)
   Genes: HMPREF9210_RS02825

48. Isohexadecanoyl-lipoteichoic acid synthesis n=24 linked glucose substituted
   Isohexadecanoyllipoteichoic acid (n=24), linked, unsubstituted + 24 UDPglucose <-> 24 H+ + Isohexadecanoyllipoteichoic acid (n=24), linked, glucose substituted + 24 UDP  (cytoplasm)
   Genes: HMPREF9210_RS02810

49. isohexadecanoyl-lipoteichoic acid synthesis (n=24), linked, N-acetylglucosamine substituted, EC 2.7.8.-
   Isohexadecanoyllipoteichoic acid (n=24), linked, unsubstituted + 24 UDP-N-acetyl-alpha-D-glucosamine(2-) <-> 24 H+ + Isohexadecanoyllipoteichoic acid (n=24), linked, N-acetyl-D-glucosamine + 24 UDP  (cytoplasm)
   Genes: HMPREF9210_RS03075

50. isoheptadecanoyl-lipoteichoic acid synthesis (n=24), linked, unsubstituted, EC 2.7.8.12
   24 CDPglycerol + Diglucosyl-1,2 diisoheptadecanoylglycerol <-> 24 CMP + 24 H+ + Isoheptadecanoyllipoteichoic acid (n=24), linked, unsubstituted  (cytoplasm)
   Genes: HMPREF9210_RS02825

51. Isoheptadecanoyl-lipoteichoic acid synthesis n=24 linked glucose substituted
   Isoheptadecanoyllipoteichoic acid (n=24), linked, unsubstituted + 24 UDPglucose <-> 24 H+ + Isoheptadecanoyllipoteichoic acid (n=24), linked, glucose substituted + 24 UDP  (cytoplasm)
   Genes: HMPREF9210_RS02810

52. isoheptadecanoyl-lipoteichoic acid synthesis (n=24), linked, N-acetylglucosamine substituted, EC 2.7.8.-
   Isoheptadecanoyllipoteichoic acid (n=24), linked, unsubstituted + 24 UDP-N-acetyl-alpha-D-glucosamine(2-) <-> 24 H+ + Isoheptadecanoyllipoteichoic acid (n=24), linked, N-acetyl-D-glucosamine + 24 UDP  (cytoplasm)
   Genes: HMPREF9210_RS03075

53. UDP-N-acetylenolpyruvoylglucosamine reductase, EC 1.1.1.158
   H+ + NADPH + UDP-N-acetyl-3-O-(1-carboxyvinyl)-D-glucosamine -> NADP+ + UDP-N-acetylmuramate  (cytoplasm)
   Genes: HMPREF9210_RS01545 or murB [WP_006731171.1]

54. UDP-N-acetylmuramoyl-L-alanine synthetase, EC 6.3.2.8
   L-alanine + ATP + UDP-N-acetylmuramate -> ADP + H+ + phosphate + UDP-N-acetylmuramoyl-L-alanine  (cytoplasm)
   Genes: HMPREF9210_RS00390

55. UDP-N-acetylmuramoyl-L-alanyl-D-glutamate synthetase, EC 6.3.2.9
   ATP + D-Glutamate + UDP-N-acetylmuramoyl-L-alanine -> ADP + H+ + phosphate + UDP-N-acetylmuramoyl-L-alanyl-D-glutamate  (cytoplasm)
   Genes: WP_006737279.1 or HMPREF9210_RS05260

56. UDP-N-acetylmuramoyl-L-alanyl-D-glutamate:L-lysine ligase
   ATP + L-lysine + UDP-N-acetylmuramoyl-L-alanyl-D-glutamate <-> ADP + H+ + phosphate + UDP-N-acetylmuramoyl-L-alanyl-alpha-D-glutamyl-L-lysine  (cytoplasm)
   Genes: HMPREF9210_RS01920 or G6Z82_RS03670 [WP_006730175.1]

57. UDP-N-acetylmuramoyl-L-alanyl-D-glutamyl-meso-2,6-diaminopimelate synthetase, EC 6.3.2.13
   meso-2,6-Diaminoheptanedioate + ATP + UDP-N-acetylmuramoyl-L-alanyl-D-glutamate -> ADP + H+ + phosphate + UDP-N-acetylmuramoyl-L-alanyl-D-gamma-glutamyl-meso-2,6-diaminopimelate  (cytoplasm)
   Genes: WP_006738356.1

58. UDP-N-acetylmuramoyl-L-alanyl-D-glutamyl-meso-2,6-diaminopimeloyl-D-alanyl-D-alanine synthetase, EC 6.3.2.15
   D-Alanyl-D-alanine + ATP + UDP-N-acetylmuramoyl-L-alanyl-D-gamma-glutamyl-meso-2,6-diaminopimelate -> ADP + H+ + phosphate + UDP-N-acetylmuramoyl-L-alanyl-D-glutamyl-meso-2,6-diaminopimeloyl-D-alanyl-D-alanine  (cytoplasm)

59. Undecaprenyl diphosphate synthase, EC 2.5.1.31
   Farnesyl diphosphate + 8 Isopentenyl diphosphate -> 8 Diphosphate + Undecaprenyl diphosphate  (cytoplasm)
   Genes: HMPREF9210_RS01290